821.0 (lanl/friendlyNets): Fatty acid biosynthesis
Organism: Phocaeicola vulgatus
36 reactions and 24 genes.
The model file names no subsystems; reactions are grouped by the subsystem or pathway that their identifiers have in BiGG, VMH, KEGG or MetaCyc, so a group may be only a fragment of its pathway.

1. (3R)-3-Hydroxybutanoyl-[acyl-carrier-protein] hydro-lyase, EC 2.3.1.85, 2.3.1.86, 4.2.1.58
   (R)-3-Hydroxyoctanoyl-[acyl-carrier protein] ⇌ (2E)-Octenoyl-[acp] + H2O  (cytosol)
   Genes: QQY39837.1

2. Octanoyl-[acyl-carrier protein]:malonyl-CoA C-acyltransferase(decarboxylating, oxoacyl- and enoyl-reducing), EC 1.3.1.9, 2.3.1.86
   NADH + H+ + (2E)-Octenoyl-[acp] → NAD + Octanoyl-ACP  (cytosol)
   Genes: QQY38156.1

3. fatty-acyl-ACP hydrolase, EC 3.1.2.-, 3.1.2.14
   Octanoyl-ACP + H2O → octanoate + H+ + ACP  (cytosol)
   Genes: QQY37641.1

4. [Acyl-carrier-protein] acetyltransferase
   hexadecanoyl-acp + CoA + H+ ⇌ Palmitoyl-CoA + ACP  (cytosol)
   Genes: QQY40122.1

5. Malonyl-CoA:[acyl-carrier-protein] S-malonyltransferase, EC 2.3.1.39, 2.3.1.85, 2.3.1.86
   H+ + Malonyl-CoA + ACP ⇌ CoA + Malonyl-acyl-carrierprotein-  (cytosol)
   Genes: QQY40122.1 or QQY38837.1 or QQY38867.1 or QQY38831.1

6. butyryl-[acyl-carrier protein]:malonyl-[acyl-carrier-protein] C-acyltransferase (decarboxylating), EC 2.3.1.179, 2.3.1.180, 2.3.1.41
   Butyryl-ACP + Malonyl-acyl-carrierprotein- → 3-Oxohexanoyl-[acp] + CO2 + ACP  (cytosol)
   Genes: QQY38838.1 or QQY38866.1 or QQY38836.1 or QQY38830.1

7. (3R)-3-Hydroxyhexanoyl-[acyl-carrier-protein]:NADP+ oxidoreductase, EC 1.1.1.100, 2.3.1.85, 2.3.1.86
   D-3-Hydroxyhexanoyl-[acp] + NADP ⇌ NADPH + 3-Oxohexanoyl-[acp]  (cytosol)
   Genes: QQY39589.1

8. acetyl-CoA:[acyl-carrier-protein] S-acetyltransferase, EC 2.3.1.179, 2.3.1.180, 2.3.1.38
   Acetyl-CoA + ACP ⇌ CoA + Acetyl-ACP  (cytosol)
   Genes: QQY38837.1 or QQY38867.1 or QQY38831.1

9. Acyl-[acyl-carrier-protein]:malonyl-[acyl-carrier-protein] C-acyltransferase (decarboxylating), EC 2.3.1.179, 2.3.1.180, 2.3.1.41
   Acetyl-ACP + Malonyl-acyl-carrierprotein- → CO2 + Acetoacetyl-ACP + ACP  (cytosol)
   Genes: QQY38838.1 or QQY38866.1 or QQY38836.1 or QQY38830.1

10. (3R)-3-Hydroxybutanoyl-[acyl-carrier protein]:NADP+ oxidoreductase, EC 1.1.1.100, 2.3.1.85, 2.3.1.86
   NADP + (R)-3-Hydroxybutanoyl-[acyl-carrier protein] ⇌ NADPH + Acetoacetyl-ACP  (cytosol)
   Genes: QQY39589.1

11. hexanoyl-[acyl-carrier protein]:malonyl-[acyl-carrier-protein] C-acyltransferase (decarboxylating), EC 2.3.1.179, 2.3.1.180, 2.3.1.41
   Hexanoyl-ACP + H+ + Malonyl-acyl-carrierprotein- → 3-oxooctanoyl-acp + CO2 + ACP  (cytosol)
   Genes: QQY38838.1 or QQY38866.1 or QQY38836.1 or QQY38830.1

12. (3R)-3-Hydroxyoctanoyl-[acyl-carrier-protein]:NADP+ oxidoreductase, EC 1.1.1.100, 2.3.1.85, 2.3.1.86
   NADP + (R)-3-Hydroxyoctanoyl-[acyl-carrier protein] ⇌ NADPH + H+ + 3-oxooctanoyl-acp  (cytosol)
   Genes: QQY39589.1

13. FabH, EC 2.3.1.180
   Acetyl-CoA + Malonyl-acyl-carrierprotein- → Acetoacetyl-ACP + CoA + CO2  (cytosol)
   Genes: QQY40393.1

14. Decanoyl-[acyl-carrier protein]:malonyl-[acyl-carrier-protein] C-acyltransferase (decarboxylating), EC 2.3.1.179, 2.3.1.180, 2.3.1.41
   Decanoyl-ACP + Malonyl-acyl-carrierprotein- → 3-oxododecanoyl-acp + CO2 + ACP  (cytosol)
   Genes: QQY38838.1 or QQY38866.1 or QQY38836.1 or QQY38830.1

15. (3R)-3-Hydroxydodecanoyl-[acyl-carrier-protein]:NADP+ oxidoreductase, EC 1.1.1.100, 2.3.1.85, 2.3.1.86
   D-3-Hydroxydodecanoyl-[acp] + NADP ⇌ NADPH + 3-oxododecanoyl-acp  (cytosol)
   Genes: QQY39589.1

16. dodecanoyl-[acyl-carrier-protein]:malonyl-[acyl-carrier-protein] C-acyltransferase (decarboxylating), EC 2.3.1.179, 2.3.1.180, 2.3.1.41
   Dodecanoyl-ACP + Malonyl-acyl-carrierprotein- → 3-oxotetradecanoyl-acp + CO2 + ACP  (cytosol)
   Genes: QQY38838.1 or QQY38866.1 or QQY38836.1 or QQY38830.1

17. (3R)-3-Hydroxytetradecanoyl-[acyl-carrier-protein]:NADP+ oxidoreductase, EC 1.1.1.100, 2.3.1.85, 2.3.1.86
   NADP + HMA ⇌ NADPH + 3-oxotetradecanoyl-acp  (cytosol)
   Genes: QQY39589.1

18. Tetradecanoyl-[acyl-carrier protein]:malonyl-[acyl-carrier-protein] C-acyltransferase (decarboxylating), EC 2.3.1.179, 2.3.1.180, 2.3.1.41
   Myristoyl-ACP + Malonyl-acyl-carrierprotein- → CO2 + 3-oxohexadecanoyl-acp + ACP  (cytosol)
   Genes: QQY38838.1 or QQY38866.1 or QQY38836.1 or QQY38830.1

19. (3R)-3-Hydroxypalmitoyl-[acyl-carrier-protein]:NADP+ oxidoreductase, EC 1.1.1.100, 2.3.1.85, 2.3.1.86
   R-3-hydroxypalmitoyl-acyl-carrierprotein- + NADP ⇌ 3-oxohexadecanoyl-acp + NADPH  (cytosol)
   Genes: QQY39589.1

20. Octanoyl-[acyl-carrier protein]:malonyl-[acyl-carrier-protein] C-acyltransferase (decarboxylating), EC 2.3.1.179, 2.3.1.180, 2.3.1.41
   Octanoyl-ACP + Malonyl-acyl-carrierprotein- → CO2 + 3-oxodecanoyl-acp + ACP  (cytosol)
   Genes: QQY38838.1 or QQY38866.1 or QQY38836.1 or QQY38830.1

21. (3R)-3-Hydroxydecanoyl-[acyl-carrier-protein]:NADP+ oxidoreductase, EC 1.1.1.100, 2.3.1.85, 2.3.1.86
   (R)-3-Hydroxydecanoyl-[acyl-carrier protein] + NADP ⇌ 3-oxodecanoyl-acp + NADPH + H+  (cytosol)
   Genes: QQY39589.1

22. (3R)-3-Hydroxybutanoyl-[acyl-carrier-protein] hydro-lyase, EC 4.2.1.58
   (R)-3-Hydroxybutanoyl-[acyl-carrier protein] ⇌ But-2-enoyl-[acyl-carrier protein] + H2O  (cytosol)
   Genes: QQY39837.1

23. Butyryl-[acyl-carrier protein]:malonyl-CoA C-acyltransferase(decarboxylating, oxoacyl- and enoyl-reducing), EC 1.3.1.9, 2.3.1.86
   NADH + 2 H+ + But-2-enoyl-[acyl-carrier protein] → NAD + Butyryl-ACP  (cytosol)
   Genes: QQY38156.1

24. Decanoyl-[acyl-carrier protein]:malonyl-CoA C-acyltransferase(decarboxylating, oxoacyl- and enoyl-reducing), EC 1.3.1.9, 2.3.1.86
   (2E)-Decenoyl-[acp] + NADH + 2 H+ → NAD + Decanoyl-ACP  (cytosol)
   Genes: QQY38156.1

25. fatty-acyl-ACP hydrolase, EC 3.1.2.-, 3.1.2.14
   H2O + Decanoyl-ACP → Decanoate + H+ + ACP  (cytosol)
   Genes: QQY37641.1

26. (3R)-3-Hydroxybutanoyl-[acyl-carrier-protein] hydro-lyase, EC 2.3.1.85, 2.3.1.86, 4.2.1.58
   D-3-Hydroxyhexanoyl-[acp] ⇌ (2E)-Hexenoyl-[acp] + H2O  (cytosol)
   Genes: QQY39837.1

27. Hexanoyl-[acyl-carrier protein]:malonyl-CoA C-acyltransferase(decarboxylating, oxoacyl- and enoyl-reducing), EC 1.3.1.9, 2.3.1.86
   NADH + H+ + (2E)-Hexenoyl-[acp] → NAD + Hexanoyl-ACP  (cytosol)
   Genes: QQY38156.1

28. (3R)-3-Hydroxybutanoyl-[acyl-carrier-protein] hydro-lyase, EC 2.3.1.85, 2.3.1.86, 4.2.1.58
   D-3-Hydroxydodecanoyl-[acp] ⇌ H2O + (2E)-Dodecenoyl-[acp]  (cytosol)
   Genes: QQY39837.1

29. Dodecanoyl-[acyl-carrier protein]:malonyl-CoA C-acyltransferase(decarboxylating, oxoacyl- and enoyl-reducing), EC 1.3.1.9, 2.3.1.86
   (2E)-Dodecenoyl-[acp] + NADH + 2 H+ → Dodecanoyl-ACP + NAD  (cytosol)
   Genes: QQY38156.1

30. Dodecanoyl-[acyl-carrier-protein] hydrolase, EC 3.1.2.14, 3.1.2.21
   H2O + Dodecanoyl-ACP → ddca + H+ + ACP  (cytosol)
   Genes: QQY37641.1

31. Acetyl-CoA:carbon-dioxide ligase (ADP-forming), EC 6.4.1.2
   ATP + Acetyl-CoA + H2CO3 → ADP + Phosphate + H+ + Malonyl-CoA  (cytosol)
   Genes: QQY39248.1 or QQY37131.1 or QQY39248.1 or QQY37131.1 or QQY36915.1 or QQY37130.1 or QQY40482.1 or QQY39247.1

32. Tetradecanoyl-[acyl-carrier protein]:malonyl-CoA C-acyltransferase(decarboxylating, oxoacyl- and enoyl-reducing), EC 1.3.1.9, 2.3.1.86
   (2E)-Tetradecenoyl-[acp] + NADH + 2 H+ → NAD + Myristoyl-ACP  (cytosol)
   Genes: QQY38156.1

33. (3R)-3-Hydroxypalmitoyl-[acyl-carrier-protein] hydro-lyase, EC 2.3.1.85, 2.3.1.86, 4.2.1.61
   R-3-hydroxypalmitoyl-acyl-carrierprotein- ⇌ H2O + (2E)-Hexadecenoyl-[acp]  (cytosol)
   Genes: QQY39837.1

34. Hexadecanoyl-[acyl-carrier protein]:malonyl-CoA C-acyltransferase(decarboxylating, oxoacyl- and enoyl-reducing), EC 1.3.1.9, 2.3.1.86
   (2E)-Hexadecenoyl-[acp] + NADH + H+ → NAD + hexadecanoyl-acp  (cytosol)
   Genes: QQY38156.1

35. Oleoyl-[acyl-carrier-protein] hydrolase, EC 2.3.1.85, 3.1.2.14
   H2O + hexadecanoyl-acp → Palmitate + ACP  (cytosol)
   Genes: QQY37641.1

36. Palmitate:CoA ligase (AMP-forming), EC 6.2.1.3
   ATP + CoA + Palmitate → PPi + AMP + H+ + Palmitoyl-CoA  (cytosol)
   Genes: QQY39267.1 or QQY39923.1 or QQY40232.1 or QQY37199.1 or QQY40470.1

Genes: QQY39837.1, QQY38838.1, QQY38866.1, QQY38836.1, QQY38830.1, QQY38156.1, QQY40393.1, QQY40122.1, QQY39589.1, QQY37641.1, QQY38837.1, QQY38867.1, QQY38831.1, QQY39267.1, QQY39923.1, QQY40232.1, QQY37199.1, QQY40470.1, QQY39248.1, QQY37131.1, QQY36915.1, QQY37130.1, QQY40482.1, QQY39247.1